Starch and sucrose metabolism in Lactobacillus taiwanensis
Subsystem of Lactobacillus taiwanensis strain 107v (Tjmoutinho/Lactobacillus), a genome-scale metabolic model of Lactobacillus taiwanensis. It holds 8 reactions and 7 genes.
The model file names no subsystems; reactions are grouped by the subsystem or pathway that their identifiers have in BiGG, VMH, KEGG or MetaCyc, so a group may be only a fragment of its pathway.

1. alpha,alpha-Trehalose:orthophosphate beta-D-glucosyltransferase (rxn01966_c), EC 2.4.1.64
   Phosphate + TRHL ⇌ D-Glucose + beta-D-Glucose 1-phosphate  (cytosol)
   Genes: 508451_._20_._peg_._764

2. Maltose:phosphate 1-beta-D-glucosyltransferase (rxn01132_c), EC 2.4.1.8
   Phosphate + Maltose ⇌ D-Glucose + beta-D-Glucose 1-phosphate  (cytosol)
   Genes: 508451_._20_._peg_._764

3. alpha,alpha-Trehalose-6-phosphate phosphoglucohydrolase (rxn00606_c), EC 3.2.1.122, 3.2.1.93
   H2O + Trehalose 6-phosphate ⇌ D-Glucose + D-glucose-6-phosphate  (cytosol)
   Genes: 508451_._20_._peg_._554

4. Maltodextrin glucosidase (maltotriose) (rxn05746_c), EC 2.4.1.8, 3.2.1.20
   H2O + Amylotriose ⇌ D-Glucose + Maltose  (cytosol)
   Genes: 508451_._20_._peg_._766

5. alpha,alpha-Trehalose glucohydrolase (rxn00007_c), EC 3.2.1.28
   H2O + TRHL ⇌ 2 D-Glucose  (cytosol)
   Genes: 508451_._20_._peg_._1824

6. maltose glucohydrolase (rxn00022_c), EC 3.2.1.20
   H2O + Maltose → 2 D-Glucose  (cytosol)
   Genes: 508451_._20_._peg_._766 or 508451_._20_._peg_._1937

7. beta-D-Glucose 1-phosphate 1,6-phosphomutase (rxn01967_c), EC 5.4.2.6
   beta-D-Glucose 1-phosphate ⇌ beta-D-Glucose 6-phosphate  (cytosol)
   Genes: 508451_._20_._peg_._763 or 508451_._20_._peg_._763

8. 3-phospho-D-glyceroyl-phosphate:alpha-D-glucose-1-phosphate 6-phosphotransferase (rxn01215_c), EC 2.7.1.106
   H+ + Glucose-1-phosphate + 1,3-Bisphospho-D-glycerate ⇌ 3-Phosphoglycerate + alpha-D-glucose-1,6-biphosphate  (cytosol)
   Genes: 508451_._20_._peg_._656

Genes: 508451_._20_._peg_._766, 508451_._20_._peg_._1937, 508451_._20_._peg_._764, 508451_._20_._peg_._656, 508451_._20_._peg_._763, 508451_._20_._peg_._554, 508451_._20_._peg_._1824